Purine and Pyrimidine Biosynthesis in an organism or community that the file does not name
Subsystem of B_xylanisolvens (behzadk/ParaGEM), a genome-scale metabolic model of an organism or community that the file does not name. It holds 22 reactions and 24 genes.
The model file names no subsystems; reactions are grouped by the subsystem or pathway that their identifiers have in BiGG, VMH, KEGG or MetaCyc, so a group may be only a fragment of its pathway.

1. Adenylosuccinate synthase (ADSS), EC 6.3.4.4
   L-Aspartate + GTP + IMP → N6-(1,2-Dicarboxyethyl)-AMP + GDP + 2 H+ + Phosphate  (cytosol)
   Genes: EIY84227_1

2. Adenylsuccinate lyase (ADSL1r), EC 4.3.2.2
   N6-(1,2-Dicarboxyethyl)-AMP ⇌ AMP + Fumarate  (cytosol)
   Genes: EIY88556_1

3. Adenylosuccinate lyase (ADSL2r), EC 4.3.2.2
   (S)-2-[5-Amino-1-(5-phospho-D-ribosyl)imidazole-4-carboxamido]succinate ⇌ 5-Amino-1-(5-Phospho-D-ribosyl)imidazole-4-carboxamide + Fumarate  (cytosol)
   Genes: EIY88556_1

4. Phosphoribosylaminoimidazolecarboxamide formyltransferase (AICART), EC 2.1.2.3
   10-Formyltetrahydrofolate + 5-Amino-1-(5-Phospho-D-ribosyl)imidazole-4-carboxamide ⇌ 5-Formamido-1-(5-phospho-D-ribosyl)imidazole-4-carboxamide + 5,6,7,8-Tetrahydrofolate  (cytosol)
   Genes: EIY85269_1 or EIY86553_1

5. IMP cyclohydrolase (IMPC), EC 3.5.4.10
   H2O + IMP ⇌ 5-Formamido-1-(5-phospho-D-ribosyl)imidazole-4-carboxamide  (cytosol)
   Genes: EIY85269_1 or EIY86553_1

6. Phosphoribosylglycinamide formyltransferase (GARFT), EC 2.1.2.2
   10-Formyltetrahydrofolate + N1-(5-Phospho-D-ribosyl)glycinamide ⇌ N2-Formyl-N1-(5-phospho-D-ribosyl)glycinamide + H+ + 5,6,7,8-Tetrahydrofolate  (cytosol)
   Genes: EIY85301_1 or EIY86666_1

7. Phosphoribosylformylglycinamidine synthase (PRFGS), EC 6.3.5.3
   ATP + N2-Formyl-N1-(5-phospho-D-ribosyl)glycinamide + L-Glutamine + H2O → ADP + 2-(Formamido)-N1-(5-phospho-D-ribosyl)acetamidine + L-Glutamate + H+ + Phosphate  (cytosol)
   Genes: EIY84305_1

8. Phosphoribosylaminoimidazole synthase (PRAIS), EC 6.3.3.1
   ATP + 2-(Formamido)-N1-(5-phospho-D-ribosyl)acetamidine → ADP + 5-amino-1-(5-phospho-D-ribosyl)imidazole + 2 H+ + Phosphate  (cytosol)
   Genes: EIY88375_1

9. Aspartate carbamoyltransferase (ASPCT), EC 2.1.3.2
   L-Aspartate + Carbamoyl phosphate → N-Carbamoyl-L-aspartate + H+ + Phosphate  (cytosol)
   Genes: EIY86510_1 or EIY86636_1 or (EIY86636_1 and EIY86637_1)

10. Dihydroorotase (DHORTS), EC 3.5.2.3
   (S)-Dihydroorotate + H2O ⇌ N-Carbamoyl-L-aspartate + H+  (cytosol)
   Genes: EIY86510_1 or EIY87535_1

11. CTP synthase (glutamine) (CTPS2), EC 6.3.4.2
   ATP + L-Glutamine + H2O + UTP → ADP + CTP + L-Glutamate + 2 H+ + Phosphate  (cytosol)
   Genes: EIY86478_1

12. Dihydroorotic acid (menaquinone-8) (DHORD5)
   (S)-Dihydroorotate + Menaquinone 8 → Menaquinol 8 + Orotate  (cytosol)
   Genes: EIY86760_1 and EIY86761_1

13. Orotate phosphoribosyltransferase (ORPT), EC 2.4.2.10
   Orotidine 5'-phosphate + Diphosphate ⇌ Orotate + 5-Phospho-alpha-D-ribose 1-diphosphate  (cytosol)
   Genes: EIY85629_1

14. Glutamine phosphoribosyldiphosphate amidotransferase (GLUPRT), EC 2.4.2.14
   L-Glutamine + H2O + 5-Phospho-alpha-D-ribose 1-diphosphate → L-Glutamate + Diphosphate + 5-Phospho-beta-D-ribosylamine  (cytosol)
   Genes: EIY86512_1 or EIY87684_1

15. Phosphoribosylglycinamide synthase (PRAGSr), EC 6.3.4.13
   ATP + Glycine + 5-Phospho-beta-D-ribosylamine ⇌ ADP + N1-(5-Phospho-D-ribosyl)glycinamide + H+ + Phosphate  (cytosol)
   Genes: EIY85763_1

16. GAR transformylase-T (GART), EC 2.1.2.-
   ATP + Formate + N1-(5-Phospho-D-ribosyl)glycinamide → ADP + N2-Formyl-N1-(5-phospho-D-ribosyl)glycinamide + H+ + Phosphate  (cytosol)
   Genes: EIY86666_1

17. IMP dehydrogenase (IMPD), EC 1.1.1.205
   H2O + IMP + Nicotinamide adenine dinucleotide → H+ + Nicotinamide adenine dinucleotide - reduced + Xanthosine 5'-phosphate  (cytosol)
   Genes: EIY88540_1

18. GMP synthase (GMPS), EC 6.3.5.2
   ATP + Ammonium + Xanthosine 5'-phosphate → AMP + GMP + 2 H+ + Diphosphate  (cytosol)
   Genes: EIY87981_1

19. Guanylate kinase  GMPdATP (GK2), EC 2.7.4.8
   DATP + GMP ⇌ DADP + GDP  (cytosol)
   Genes: EIY83893_1

20. GMP synthase (GMPS2), EC 6.3.5.2
   ATP + L-Glutamine + H2O + Xanthosine 5'-phosphate → AMP + L-Glutamate + GMP + 2 H+ + Diphosphate  (cytosol)
   Genes: EIY87981_1

21. Orotidine-5'-phosphate decarboxylase (OMPDC), EC 4.1.1.23
   H+ + Orotidine 5'-phosphate → CO2 + UMP  (cytosol)
   Genes: EIY88373_1

22. Phosphoribosylaminoimidazolesuccinocarboxamide synthase (PRASCSi), EC 6.3.2.6
   5-amino-1-(5-phospho-D-ribosyl)imidazole-4-carboxylate + L-Aspartate + ATP → (S)-2-[5-Amino-1-(5-phospho-D-ribosyl)imidazole-4-carboxamido]succinate + ADP + H+ + Phosphate  (cytosol)
   Genes: EIY88381_1